One subsystem of TBhypometabat3815Balanced (celawson87/reverseEcology), a genome-scale metabolic model of an organism or community that the file does not name: 5 reactions and 2 genes.

1. 2-Phospho-4-(cytidine 5'-diphospho)-2-C-methyl-D-erythritol, EC 4.6.1.12
   2-phospho-4--cytidine5-diphospho-2-C-methyl-D-erythritol <-> 2-C-methyl-D-erythritol2-4-cyclodiphosphate + CMP  (cytoplasm)
   Genes: kb|g.234910.CDS.800

2. isopentenyl-diphosphate:NAD(P)+ oxidoreductase, EC 1.17.1.2
   H+ + NADPH + 1-Hydroxy-2-methyl-2-butenyl 4-diphosphate -> Isopentenyldiphosphate + H2O + NADP  (cytoplasm)
   Genes: kb|g.234910.CDS.1414

3. dimethyallyl diphosphate:NADP+ oxidoreductase, EC 1.17.1.2
   H2O + NADP + DMAPP -> H+ + NADPH + 1-Hydroxy-2-methyl-2-butenyl 4-diphosphate  (cytoplasm)
   Genes: kb|g.234910.CDS.1414

4. 1-hydroxy-2-methyl-2-(E)-butenyl 4-diphosphate reductase (ipdp), EC 1.17.1.2
   H+ + NADH + 1-Hydroxy-2-methyl-2-butenyl 4-diphosphate -> Isopentenyldiphosphate + H2O + NAD  (cytoplasm)
   Genes: kb|g.234910.CDS.1414

5. 1-hydroxy-2-methyl-2-(E)-butenyl 4-diphosphate reductase (dmpp), EC 1.17.1.2
   H+ + NADH + 1-Hydroxy-2-methyl-2-butenyl 4-diphosphate -> H2O + NAD + DMAPP  (cytoplasm)
   Genes: kb|g.234910.CDS.1414

Genes: kb|g.234910.CDS.800, kb|g.234910.CDS.1414

Subsystem: polyprenyl synthesis|Nonmevalonate Branch of Isoprenoid Biosynthesis|Isoprenoid Biosynthesis